Biotin metabolism in Pseudomonas aeruginosa DK2
Subsystem of Path2Models BMID000000142746, a genome-scale metabolic model of Pseudomonas aeruginosa DK2. It holds 17 reactions and 21 genes.
The model assigns no subsystems; reactions are grouped by the KEGG pathway of their KEGG reaction, so a group may be only a fragment of its pathway. Arrows are two-way because the pipeline did not curate directions.

reaction | equation | compartment | EC | gene rule | PMID
Biotinyl-5'-AMP:apo-[carboxylase] ligase (AMP-forming) | H(+) + AMP + Holo-[carboxylase] <=> biotinyl-5'-AMP + Apo-[carboxylase] | intracellular | 6.3.4.10, 6.3.4.11, 6.3.4.15, 6.3.4.9 | PADK2_03270 | -
biotin:CoA ligase (AMP-forming) | H(+) + ATP + biotin <=> diphosphate(3-) + biotinyl-5'-AMP | intracellular | 6.2.1.11, 6.3.4.10, 6.3.4.11, 6.3.4.15, 6.3.4.9 | PADK2_03270 | -
7,8-Diaminononanoate:carbon-dioxide cyclo-ligase | 3 H(+) + dethiobiotin(1-) + ADP + phosphate <=> 7,8-diaminononanoate cation + CO(2) + ATP | intracellular | 6.3.3.3 | PADK2_02535 | -
6-Carboxyhexanoyl-CoA:L-alanine C-carboxyhexanoyltransferase (decarboxylating) | H(+) + L-alanine zwitterion + pimeloyl-CoA(5-) <=> 8-amino-7-oxononanoic acid zwitterion + CoA + CO(2) | intracellular | 2.3.1.47 | PADK2_02520 | -
S-Adenosyl-L-methionine:8-amino-7-oxononanoate aminotransferase | 8-amino-7-oxononanoic acid zwitterion + S-adenosyl-L-methionine <=> 7,8-diaminononanoate cation + S-adenosyl-4-methylthio-2-oxobutanoate | intracellular | 2.6.1.62 | PADK2_02115 | -
RXN-11484.c | 8-amino-7-oxononanoic acid zwitterion + CO(2) + holo-[acyl-carrier protein] <=> Pimelyl-[acyl-carrier protein] + L-alanine zwitterion | intracellular | 2.3.1.47 | PADK2_02520 | -
pimelyl-[acyl-carrier protein] methyl ester hydrolase | Pimelyl-[acyl-carrier protein] + methanol <=> Pimelyl-[acyl-carrier protein] methyl ester + H2O | intracellular | 3.1.1.85 | PADK2_02525 | -
pimelyl-[acyl-carrier protein]-methyl-ester:NADP+ oxidoreductase | H(+) + NADPH + Enoylpimeloyl-[acp] methyl ester <=> Pimelyl-[acyl-carrier protein] methyl ester + NADP(+) | intracellular | 1.3.1.10 | PADK2_16635 | -
3-hydroxyglutaryl-[acp]-methyl-ester:NADP+ oxidoreductase | H(+) + NADPH + 3-Ketoglutaryl-[acp] methyl ester <=> NADP(+) + 3-Hydroxyglutaryl-[acp] methyl ester | intracellular | 1.1.1.100 | PADK2_00915 or PADK2_03880 or PADK2_09520 or PADK2_16530 or PADK2_18375 or PADK2_22870 or PADK2_25405 or PADK2_29360 | -
3-hydroxyglutaryl-[acp]-methyl-ester hydro-lyase | H2O + Enoylglutaryl-[acp] methyl ester <=> 3-Hydroxyglutaryl-[acp] methyl ester | intracellular | 4.2.1.59 | PADK2_06115 | -
glutaryl-[acp]-methyl-ester:NADP+ oxidoreductase | H(+) + NADPH + Enoylglutaryl-[acp] methyl ester <=> NADP(+) + Glutaryl-[acp] methyl ester | intracellular | 1.3.1.10 | PADK2_16635 | -
glutaryl-[acp]-methyl-ester:malonyl-[acyl-carrier protein] C-acyltransferase (decarboxylating) | CO(2) + holo-[acyl-carrier protein] + 3-Ketopimeloyl-[acp] methyl ester <=> carboxyacetyl-[acyl-carrier protein] + Glutaryl-[acp] methyl ester | intracellular | 2.3.1.179, 2.3.1.41 | PADK2_00510 or PADK2_17665 or PADK2_09530 or PADK2_18795 | -
S-adenosyl-L-methionine:malonyl-CoA O-methyltransferase | H(+) + S-adenosyl-L-homocysteine + Malonyl-[acp] methyl ester <=> S-adenosyl-L-methionine + carboxyacetyl-[acyl-carrier protein] | intracellular | 2.1.1.197 | PADK2_02530 | -
dethiobiotin:sulfur sulfurtransferase | 2 H(+) + dethiobiotin(1-) + 2 S-adenosyl-L-methionine + 2 e(-) + a sulfur acceptor <=> biotin + 2 5'-deoxyadenosine + 2 L-methionine zwitterion | intracellular | 2.8.1.6 | PADK2_02515 | -
malonyl-[acyl-carrier protein]-methyl-ester:malonyl-[acyl-carrier protein] C-acyltransferase | CO(2) + holo-[acyl-carrier protein] + 3-Ketoglutaryl-[acp] methyl ester <=> carboxyacetyl-[acyl-carrier protein] + Malonyl-[acp] methyl ester | intracellular | 2.3.1.179, 2.3.1.41 | PADK2_00510 or PADK2_17665 or PADK2_09530 or PADK2_18795 | -
3-hydroxypimeloyl-[acp]-methyl-ester:NADP+ oxidoreductase | H(+) + NADPH + 3-Ketopimeloyl-[acp] methyl ester <=> NADP(+) + 3-Hydroxypimeloyl-[acp] methyl ester | intracellular | 1.1.1.100 | PADK2_00915 or PADK2_03880 or PADK2_09520 or PADK2_16530 or PADK2_18375 or PADK2_22870 or PADK2_25405 or PADK2_29360 | -
3-hydroxypimeloyl-[acp]-methyl-ester hydro-lyase | H2O + Enoylpimeloyl-[acp] methyl ester <=> 3-Hydroxypimeloyl-[acp] methyl ester | intracellular | 4.2.1.59 | PADK2_06115 | -